pfal (Chenmengpin/computational-biology): Exchange
Organism: Plasmodium falciparum 3D7
134 reactions and 1 gene.

1. pcholpf160160tg
   phosphatidyl choline(plasmodium,C16:0,C16:0) [cytosol] ⇌ phosphatidyl choline(plasmodium,C16:0,C16:0) [Golgi apparatus]

2. pcholpf160181tg
   phosphatidyl choline(plasmodium,C16:0,C18:1) [cytosol] ⇌ phosphatidyl choline(plasmodium,C16:0,C18:1) [Golgi apparatus]

3. pcholpf160182tg
   phosphatidyl choline(plasmodium,C16:0,C18:2) [cytosol] ⇌ phosphatidyl choline(plasmodium,C16:0,C18:2) [Golgi apparatus]

4. pcholpf181181tg
   phosphatidyl choline(plasmodium,C18:1,C18:1) [cytosol] ⇌ phosphatidyl choline(plasmodium,C18:1,C18:1) [Golgi apparatus]

5. pcholpf181182tg
   phosphatidyl choline(plasmodium,C18:1,C18:2) [cytosol] ⇌ phosphatidyl choline(plasmodium,C18:1,C18:2) [Golgi apparatus]

6. pcholpf182182tg
   phosphatidyl choline(plasmodium,C18:2,C18:2) [cytosol] ⇌ phosphatidyl choline(plasmodium,C18:2,C18:2) [Golgi apparatus]

7. dagpf160180tg
   diacylglycerol(plasmodium,C16:0,C18:0) [cytosol] ⇌ diacylglycerol(plasmodium,C16:0,C18:0) [Golgi apparatus]

8. dagpf160204tg
   diacylglycerol(plasmodium,C16:0,C20:4) [cytosol] ⇌ diacylglycerol(plasmodium,C16:0,C20:4) [Golgi apparatus]

9. dagpf180160tg
   diacylglycerol(plasmodium,C18:0,C16:0) [cytosol] ⇌ diacylglycerol(plasmodium,C18:0,C16:0) [Golgi apparatus]

10. dagpf180180tg
   diacylglycerol(plasmodium,C18:0,C18:0) [cytosol] ⇌ diacylglycerol(plasmodium,C18:0,C18:0) [Golgi apparatus]

11. dagpf180181tg
   diacylglycerol(plasmodium,C18:0,C18:1) [cytosol] ⇌ diacylglycerol(plasmodium,C18:0,C18:1) [Golgi apparatus]

12. dagpf180182tg
   diacylglycerol(plasmodium,C18:0,C18:2) [cytosol] ⇌ diacylglycerol(plasmodium,C18:0,C18:2) [Golgi apparatus]

13. dagpf180204tg
   diacylglycerol(plasmodium,C18:0,C20:4) [cytosol] ⇌ diacylglycerol(plasmodium,C18:0,C20:4) [Golgi apparatus]

14. dagpf181160tg
   diacylglycerol(plasmodium,C18:1,C16:0) [cytosol] ⇌ diacylglycerol(plasmodium,C18:1,C16:0) [Golgi apparatus]

15. dagpf181180tg
   diacylglycerol(plasmodium,C18:1,C18:0) [cytosol] ⇌ diacylglycerol(plasmodium,C18:1,C18:0) [Golgi apparatus]

16. dagpf181204tg
   diacylglycerol(plasmodium,C18:1,C20:4) [cytosol] ⇌ diacylglycerol(plasmodium,C18:1,C20:4) [Golgi apparatus]

17. dagpf182160tg
   diacylglycerol(plasmodium,C18:2,C16:0) [cytosol] ⇌ diacylglycerol(plasmodium,C18:2,C16:0) [Golgi apparatus]

18. dagpf182180tg
   diacylglycerol(plasmodium,C18:2,C18:0) [cytosol] ⇌ diacylglycerol(plasmodium,C18:2,C18:0) [Golgi apparatus]

19. dagpf182181tg
   diacylglycerol(plasmodium,C18:2,C18:1) [cytosol] ⇌ diacylglycerol(plasmodium,C18:2,C18:1) [Golgi apparatus]

20. dagpf182204tg
   diacylglycerol(plasmodium,C18:2,C20:4) [cytosol] ⇌ diacylglycerol(plasmodium,C18:2,C20:4) [Golgi apparatus]

21. dagpf204160tg
   diacylglycerol(plasmodium,C20:4,C16:0) [cytosol] ⇌ diacylglycerol(plasmodium,C20:4,C16:0) [Golgi apparatus]

22. dagpf204180tg
   diacylglycerol(plasmodium,C20:4,C18:0) [cytosol] ⇌ diacylglycerol(plasmodium,C20:4,C18:0) [Golgi apparatus]

23. dagpf204181tg
   diacylglycerol(plasmodium,C20:4,C18:1) [cytosol] ⇌ diacylglycerol(plasmodium,C20:4,C18:1) [Golgi apparatus]

24. dagpf204182tg
   diacylglycerol(plasmodium,C20:4,C18:2) [cytosol] ⇌ diacylglycerol(plasmodium,C20:4,C18:2) [Golgi apparatus]

25. pcholpf160204tg
   phosphatidyl choline(plasmodium,C16:0,C20:4) [cytosol] ⇌ phosphatidyl choline(plasmodium,C16:0,C20:4) [Golgi apparatus]

26. dagpf160181r
   diacylglycerol(plasmodium,C16:0,C18:1) [endoplasmic reticulum] ⇌ diacylglycerol(plasmodium,C16:0,C18:1) [cytosol]

27. dagpf160181tg
   diacylglycerol(plasmodium,C16:0,C18:1) [cytosol] ⇌ diacylglycerol(plasmodium,C16:0,C18:1) [Golgi apparatus]

28. dagpf160182r
   diacylglycerol(plasmodium,C16:0,C18:2) [endoplasmic reticulum] ⇌ diacylglycerol(plasmodium,C16:0,C18:2) [cytosol]

29. dagpf160182tg
   diacylglycerol(plasmodium,C16:0,C18:2) [cytosol] ⇌ diacylglycerol(plasmodium,C16:0,C18:2) [Golgi apparatus]

30. dagpf181181r
   diacylglycerol(plasmodium,C18:1,C18:1) [endoplasmic reticulum] ⇌ diacylglycerol(plasmodium,C18:1,C18:1) [cytosol]

31. dagpf181181tg
   diacylglycerol(plasmodium,C18:1,C18:1) [cytosol] ⇌ diacylglycerol(plasmodium,C18:1,C18:1) [Golgi apparatus]

32. dagpf181182r
   diacylglycerol(plasmodium,C18:1,C18:2) [endoplasmic reticulum] ⇌ diacylglycerol(plasmodium,C18:1,C18:2) [cytosol]

33. dagpf181182tg
   diacylglycerol(plasmodium,C18:1,C18:2) [cytosol] ⇌ diacylglycerol(plasmodium,C18:1,C18:2) [Golgi apparatus]

34. dagpf182182r
   diacylglycerol(plasmodium,C18:2,C18:2) [endoplasmic reticulum] ⇌ diacylglycerol(plasmodium,C18:2,C18:2) [cytosol]

35. dagpf182182tg
   diacylglycerol(plasmodium,C18:2,C18:2) [cytosol] ⇌ diacylglycerol(plasmodium,C18:2,C18:2) [Golgi apparatus]

36. dagpf160160r
   diacylglycerol(plasmodium,C16:0,C16:0) [endoplasmic reticulum] ⇌ diacylglycerol(plasmodium,C16:0,C16:0) [cytosol]

37. dagpf160160tg
   diacylglycerol(plasmodium,C16:0,C16:0) [cytosol] ⇌ diacylglycerol(plasmodium,C16:0,C16:0) [Golgi apparatus]

38. pcholpf160160tg
   phosphatidyl choline(plasmodium,C16:0,C18:0) [cytosol] ⇌ phosphatidyl choline(plasmodium,C16:0,C18:0) [Golgi apparatus]

39. Formyl methionine deformylase3 .5.1.31, EC 3.5.1.31
   N-Formyl-L-methionine + H2O → Formate + L-Methionine  (cytosol)
   Genes: PDF

40. N-acetylglucosamine kinase, EC 2.7.1.59
   N Acetyl D glucosamine + ATP → N-Acetyl-D-glucosamine6-phosphate + ADP + H+  (cytosol)

41. N-Acetyl-D-glucosamine transport(via diffusion)
   N Acetyl D glucosamine [cytosol] ⇌ N Acetyl D glucosamine [extracellular space]

42. dagpf204204tg
   diacylglycerol(plasmodium,C20:4,C20:4) [cytosol] ⇌ diacylglycerol(plasmodium,C20:4,C20:4) [Golgi apparatus]

Boundary reactions, extracellular space, both ways: 4-Aminobenzoate; 4-Amino-5-hydroxymethyl-2-methylpyrimidine; 5-Formyltetrahydrofolate; Hemoglobin; Acetate; Adenine; Adenosine; ADP; L-Alanine; AMP; arachidonicacid; L-Arginine; L-Asparagine; L-Aspartate; ATP; Calcium; Choline; Chloride; CO2; Co2+; Cytosine; Cu+; Cu2+; L-Cysteine; Dihydroxyacetone; Dihydropteroate; Fe2+; Folate; Formate; D-Fructose; D-Glucose; L-Glutamine; L-Glutamate; Glycine; Glycerol; Guanosine; Oxidizedglutathione; Reducedglutathione; Guanine; H+; H2O; Bicarbonate; Hexadecanoate(n-C16:0); L-Histidine; Hypoxanthine; L-Isoleucine; Inosine; potassium; D-Lactate; L-Lactate; L-Leucine; Lipoate; linoleicacid(allcisC18:2)n-6; L-Lysine; D-Mannose; L-Methionine; magnesium; Methylglyoxal; Sodium; Nicotinate; Nicotinamide; Ammonium; nickel; O2; octadecanoate(n-C18:0); octadecenoate(n-C18:1); L-Phenylalanine; Phosphate; (R)-Pantothenate; L-Proline; Pyruvate; Riboflavin; L-Serine; Thiamin; L-Threonine; Thymine; Thymidine; L-Tryptophan; tetradecanoate(n-C14:0); L-Tyrosine; Uracil; Uridine; L-Valine; Lignoceric acid or tetracosanoicacid C24:0; L-pipecolicacid; 4-pyridoxicacid; 4 Hydroxy benzyl alcohol; Putrescine; Spermidine; Ornithine; cholesterol; N Acetyl D glucosamine.